One subsystem of Escherichia_coli (ChildrenGutMicrobialGEMs), a genome-scale metabolic model of Escherichia coli: 3 reactions.

- NAD + Glycerol <=> H+ + NADH + Glycerone in the cytosol. Glycerol:NAD+ oxidoreductase (EC 1.1.1.6), no gene assigned.
- NAD + Glycerol <=> H+ + NADH + D-Glyceraldehyde in the cytosol. Glycerol:NAD+ oxidoreductase (EC 1.1.1.-), no gene assigned.
- ATP + Glycerol <=> ADP + Glycerol-3-phosphate in the cytosol. ATP:glycerol 3-phosphotransferase (EC 2.7.1.30), no gene assigned.

Subsystem: Glycerolipid metabolism